One subsystem of Lactobacillus rhamnosus L35 (Tjmoutinho/Lactobacillus), a genome-scale metabolic model of Lacticaseibacillus rhamnosus: 19 reactions and 30 genes.
The model file names no subsystems; reactions are grouped by the subsystem or pathway that their identifiers have in BiGG, VMH, KEGG or MetaCyc, so a group may be only a fragment of its pathway.

- NAD + beta-D-Glucose ⇌ NADH + H+ + Gluconolactone in the cytosol. beta-D-Glucose:NAD+ 1-oxoreductase (EC 1.1.1.118, 1.1.1.47), encoded by 1390383_._3_._peg_._315 or 1390383_._3_._peg_._315.
- NADP + beta-D-Glucose ⇌ NADPH + H+ + Gluconolactone in the cytosol. beta-D-Glucose:NADP+ 1-oxoreductase (EC 1.1.1.119, 1.1.1.47), encoded by 1390383_._3_._peg_._315 or 1390383_._3_._peg_._315.
- ATP + D-Ribose ⇌ ADP + H+ + ribose-5-phosphate in the cytosol. ATP:D-ribose 5-phosphotransferase (EC 2.7.1.15), encoded by 1390383_._3_._peg_._2059.
- ATP + ribose-5-phosphate ⇌ AMP + H+ + PRPP in the cytosol. ATP:D-ribose-5-phosphate diphosphotransferase (EC 2.7.6.1), encoded by 1390383_._3_._peg_._2455 or 1390383_._3_._peg_._2853.
- Glyceraldehyde3-phosphate + Sedoheptulose7-phosphate ⇌ ribose-5-phosphate + D-Xylulose5-phosphate in the cytosol. Sedoheptulose-7-phosphate:D-glyceraldehyde-3-phosphate glycolaldehyde transferase (EC 2.2.1.1), encoded by 1390383_._3_._peg_._2032 or 1390383_._3_._peg_._2033.
- Ribose 1-phosphate ⇌ ribose-5-phosphate in the cytosol. D-Ribose 1,5-phosphomutase (EC 5.4.2.2, 5.4.2.7), encoded by 1390383_._3_._peg_._2124 or (1390383_._3_._peg_._1518 or 1390383_._3_._peg_._2760).
- D-Ribulose5-phosphate ⇌ D-Xylulose5-phosphate in the cytosol. D-Ribulose-5-phosphate 3-epimerase (EC 5.1.3.1), encoded by (1390383_._3_._peg_._2037 or 1390383_._3_._peg_._842) or 1390383_._3_._peg_._176.
- Phosphate + D-Xylulose5-phosphate → H2O + Glyceraldehyde3-phosphate + Acetylphosphate in the cytosol. D-Xylulose 5-phosphate D-glyceraldehyde-3-phosphate-lyase (adding phosphate; acetyl-phosphate-forming) (EC 4.1.2.22, 4.1.2.9), encoded by 1390383_._3_._peg_._2229.
- 2-Keto-3-deoxy-6-phosphogluconate ⇌ Pyruvate + Glyceraldehyde3-phosphate in the cytosol. 2-dehydro-3-deoxy-D-gluconate-6-phosphate D-glyceraldehyde-3-phosphate-lyase (EC 4.1.2.-, 4.1.2.14), encoded by (1390383_._3_._peg_._2367 or 1390383_._3_._peg_._2375 or 1390383_._3_._peg_._2651) and (1390383_._3_._peg_._2375 or 1390383_._3_._peg_._2651).
- Glyceraldehyde3-phosphate + Sedoheptulose7-phosphate ⇌ D-fructose-6-phosphate + D-Erythrose4-phosphate in the cytosol. sedoheptulose-7-phosphate:D-glyceraldehyde-3-phosphate glyceronetransferase (EC 2.2.1.2), encoded by 1390383_._3_._peg_._2022 or 1390383_._3_._peg_._2038 or 1390383_._3_._peg_._2616.
- deoxyribose-5-phosphate ⇌ Acetaldehyde + Glyceraldehyde3-phosphate in the cytosol. 2-deoxy-D-ribose-5-phosphate acetaldehyde-lyase (D-glyceraldehyde-3-phosphate-forming) (EC 4.1.2.4), encoded by 1390383_._3_._peg_._2125 or 1390383_._3_._peg_._2405 or 1390383_._3_._peg_._2407.
- ATP + 2-keto-3-deoxygluconate ⇌ ADP + H+ + 2-Keto-3-deoxy-6-phosphogluconate in the cytosol. ATP:2-dehydro-3-deoxy-D-gluconate 6-phosphotransferase (EC 2.7.1.178, 2.7.1.45), encoded by 1390383_._3_._peg_._1817 or 1390383_._3_._peg_._2067.
- ATP + Glycerate ⇌ ADP + H+ + 2-Phospho-D-glycerate in the cytosol. ATP:(R)-glycerate 2-phosphotransferase (EC 2.7.1.-, 2.7.1.165, 2.7.1.31), encoded by 1390383_._3_._peg_._1901.
- deoxyribose-1-phosphate ⇌ deoxyribose-5-phosphate in the cytosol. 2-Deoxy-D-ribose 1-phosphate 1,5-phosphomutase (EC 5.4.2.7), encoded by 1390383_._3_._peg_._2124.
- ADP + H+ + deoxyribose-5-phosphate ⇌ ATP + Thyminose in the cytosol. Deoxyribokinase (EC 2.7.1.15), encoded by 1390383_._3_._peg_._2059.
- ATP + GLCN ⇌ ADP + H+ + 6-Phospho-D-gluconate in the cytosol. ATP:D-Gluconate 6-phosphotransferase (EC 2.7.1.12), encoded by 1390383_._3_._peg_._2159 or 1390383_._3_._peg_._2159.
- NADP + 6-Phospho-D-gluconate → NADPH + CO2 + D-Ribulose5-phosphate in the cytosol. 6-Phospho-D-gluconate:NADP+ 2-oxidoreductase (decarboxylating) (EC 1.1.1.351, 1.1.1.44), encoded by 1390383_._3_._peg_._2160 or 1390383_._3_._peg_._780.
- NADP + beta-D-Glucose 6-phosphate ⇌ NADPH + H+ + 6-phospho-D-glucono-1-5-lactone in the cytosol. beta-D-Glucose-6-phosphate:NADP+ 1-oxoreductase (EC 1.1.1.49), encoded by 1390383_._3_._peg_._1738.
- H2O + 6-phospho-D-glucono-1-5-lactone → H+ + 6-Phospho-D-gluconate in the cytosol. 6-Phospho-D-glucono-1,5-lactone lactonohydrolase (EC 3.1.1.31), encoded by 1390383_._3_._peg_._1598.

Genes: 1390383_._3_._peg_._315, 1390383_._3_._peg_._2367, 1390383_._3_._peg_._2375, 1390383_._3_._peg_._2651, 1390383_._3_._peg_._2059, 1390383_._3_._peg_._1817, 1390383_._3_._peg_._2067, 1390383_._3_._peg_._2037, 1390383_._3_._peg_._842, 1390383_._3_._peg_._176, 1390383_._3_._peg_._1901, 1390383_._3_._peg_._1598, 1390383_._3_._peg_._2022, 1390383_._3_._peg_._2038, 1390383_._3_._peg_._2616, 1390383_._3_._peg_._2124, 1390383_._3_._peg_._2125, 1390383_._3_._peg_._2405, 1390383_._3_._peg_._2407, 1390383_._3_._peg_._2455, 1390383_._3_._peg_._2853, 1390383_._3_._peg_._2160, 1390383_._3_._peg_._780, 1390383_._3_._peg_._2229, 1390383_._3_._peg_._2032, 1390383_._3_._peg_._2033, 1390383_._3_._peg_._2159, 1390383_._3_._peg_._1738, 1390383_._3_._peg_._1518, 1390383_._3_._peg_._2760

Subsystem: Pentose phosphate pathway